# Two-component system - Sphingobacterium sp. 21
KEGG pathway shg02020
Organism: Sphingobacterium sp. 21 (Prokaryotes > Bacteria > Bacteroidota > Sphingobacterium)
Projected from a reference pathway through KEGG orthologs, so not all of it need apply to this organism.
Class: Environmental Information Processing > Signal transduction

Interactions and regulation (reference wiring, genes placed by orthology):
Orthophosphate is linked to Sph21_1333 [phoR]/Sph21_1369 [phoR]/Sph21_4070 [phoR] (relation type not given).
Sph21_1333 [phoR]/Sph21_1369 [phoR]/Sph21_4070 [phoR] activates Sph21_1570 [phoB1]/Sph21_3108 [phoB1] by phosphorylation.
Sph21_1570 [phoB1]/Sph21_3108 [phoB1] induces expression of Sph21_0968 [ALP]/Sph21_2898 [ALP].
Potassium cation activates Sph21_4258 [kdpD].

Genes:
Sph21_1333: integral membrane sensor signal transduction histidine kinase [K07636; EC 2.7.13.3]
Sph21_1369: integral membrane sensor signal transduction histidine kinase [K07636; EC 2.7.13.3]
Sph21_4070: integral membrane sensor signal transduction histidine kinase [K07636; EC 2.7.13.3]
Sph21_1570: two component transcriptional regulator, winged helix family [K07658]
Sph21_3108: two component transcriptional regulator, winged helix family [K07658]
Sph21_0968: Alkaline phosphatase [K01077; EC 3.1.3.1]
Sph21_2898: Alkaline phosphatase [K01077; EC 3.1.3.1]
Sph21_4532: ABC-type phosphate transporter substrate-binding component [K02040]
Sph21_4735: phosphate binding protein [K02040]
Sph21_1406: protease Do [K04771; EC 3.4.21.107]
Sph21_3618: peptidase S1 and S6 chymotrypsin/Hap [K04771; EC 3.4.21.107]
Sph21_0287: outer membrane protein-like protein [K07796]
Sph21_2804: outer membrane protein-like protein [K07796]
Sph21_0285: efflux transporter, RND family, MFP subunit [K07798]
Sph21_0286: hypothetical protein [K07798]
Sph21_2802: efflux transporter, RND family, MFP subunit [K07798]
Sph21_2803: hypothetical protein [K07798]
Sph21_0288: acriflavin resistance protein [K07787]
Sph21_2805: acriflavin resistance protein [K07787]
Sph21_4258: Osmosensitive K channel His kinase sensor [K07646; EC 2.7.13.3]
Sph21_4254: Potassium-transporting ATPase
Sph21_4255: Potassium-transporting ATPase
Sph21_4256: Potassium-transporting ATPase
